L-proline biosynthesis I in an organism or community that the file does not name
Subsystem of filtered-Reactions.tbl (DriesClose/Validation-PaRMMoSaHN), a genome-scale metabolic model of an organism or community that the file does not name. It holds 8 reactions and 3 genes.

1. ATP:L-glutamate 5-phosphotransferase (rxn00179_c0), EC 2.7.2.11
   ATP + L-Glutamate <-> ADP + L-Glutamyl 5-phosphate  (cytosol)
   Genes: NOEMGP_02290

2. L-glutamate-5-semialdehyde:NADP+ 5-oxidoreductase (phosphorylating) (rxn02373_c0), EC 1.2.1.41
   H+ + NADPH + L-Glutamyl 5-phosphate -> Phosphate + NADP + L-Glutamate5-semialdehyde  (cytosol)
   Genes: NOEMGP_02305

3. trans-4-Hydroxy-L-proline:NAD+ 5-oxidoreductase (rxn02356_c0), EC 1.5.1.2
   NAD + trans-4-Hydroxy-L-proline -> 2 H+ + NADH + 3-Hydroxy-L-1-pyrroline-5-carboxylate  (cytosol)
   Genes: NOEMGP_21100

4. trans-4-Hydroxy-L-proline:NADP+ 5-oxidoreductase (rxn02358_c0), EC 1.5.1.2
   NADP + trans-4-Hydroxy-L-proline -> 2 H+ + NADPH + 3-Hydroxy-L-1-pyrroline-5-carboxylate  (cytosol)
   Genes: NOEMGP_21100

5. (S)-4-Amino-5-oxopentanoate:NADP+ 5-oxidoreductase (rxn02990_c0), EC 1.2.1.41
   NADPH + L-Glutamyl 1-phosphate -> Phosphate + NADP + L-Glutamate1-semialdehyde  (cytosol)
   Genes: NOEMGP_02305

6. L-Proline:NAD+ 5-oxidoreductase (rxn00929_c0), EC 1.5.1.2
   2 H+ + NADH + 1-Pyrroline-5-carboxylate -> NAD + L-Proline  (cytosol)
   Genes: NOEMGP_21100

7. proline oxidase (rxn13741_c0), EC 1.5.1.2
   L-Proline + Ubiquinone-8 -> H+ + 1-Pyrroline-5-carboxylate + Ubiquinol-8  (cytosol)
   Genes: NOEMGP_21100

8. L-Proline:NADP+ 5-oxidoreductase (rxn00931_c0), EC 1.5.1.2
   2 H+ + NADPH + 1-Pyrroline-5-carboxylate -> NADP + L-Proline  (cytosol)
   Genes: NOEMGP_21100